One subsystem of AGORA2 Helicobacter pylori NQ4228, a genome-scale metabolic model of Helicobacter pylori NQ4228, version 2.01: 6 reactions and 6 genes.
Reactions are grouped by the subsystem they have in other AGORA2 strains.

1. 3, 4-Dihydroxyphenylethyleneglycol:NAD+ Oxidoreductase, EC 1.1.1.1
   3,4-Dihydroxymandelaldehyde + H+ + NADH <=> 3,4-Dihydroxyphenylethyleneglycol + NAD+  (cytoplasm)
   Genes: DV45_RS05615

2. Arogenate dehydrogenase (NAD+), EC 1.3.1.43
   L-Arogenate + NAD+ <=> CO2 + NADH + L-tyrosine  (cytoplasm)
   Genes: 992025.3.1637_24.peg

3. Tyrosine Transaminase, EC 2.6.1.1, 2.6.1.5, 2.6.1.57, 2.6.1.9
   2-Oxoglutarate + L-tyrosine <=> 3-(4-hydroxyphenyl)pyruvate + L-glutamate  (cytoplasm)
   Genes: 992025.3.1122_10_21.peg

4. prephenate dehydrogenase, EC 1.3.1.12
   NAD+ + Prephenate => 3-(4-hydroxyphenyl)pyruvate + CO2 + NADH  (cytoplasm)
   Genes: 992025.3.1637_24.peg

5. PrephenateNADP+ oxidoreductase(decarboxylating), EC 1.3.1.13
   NADP+ + Prephenate => 3-(4-hydroxyphenyl)pyruvate + CO2 + NADPH  (cytoplasm)
   Genes: DV45_RS10045 or WP_001874007.1

6. ATP:[protein]-L-tyrosine O-phosphotransferase (receptor-type)
   ATP + H+ + Protein tyrosine <=> Protein Tyrosine Phosphate + ADP  (cytoplasm)
   Genes: WP_001168590.1

Subsystem: Tyrosine metabolism